A KEGG organism pathway
Organism: Paenibacillus sp. S25 (Prokaryotes > Bacteria > Bacilli > Paenibacillus)
Genes are placed on KEGG's reference pathway by orthology. The organism may not use every step.
Only part of this genome's gene assignments is listed here.

[Reactions]
  Phosphoenolpyruvate <=> 3-Phosphonopyruvate (R00661, EC 5.4.2.9). Catalysed by phosphoenolpyruvate phosphomutase: pphA (KAI37_05154).

The pathway described above: Phosphonate and phosphinate metabolism - Paenibacillus sp. S25
KEGG pathway pasb00440
Class: Metabolism > Metabolism of other amino acids
